Methionine Metabolism in Corynebacterium durum F0235
Subsystem of EMBL GEMs Corynebacterium durum F0235, a genome-scale metabolic model of Corynebacterium durum F0235. It holds 13 reactions and 11 genes.
The model file names no subsystems; reactions are grouped by the subsystem or pathway that their identifiers have in BiGG, VMH, KEGG or MetaCyc, so a group may be only a fragment of its pathway.

reaction | equation | compartment | EC | gene rule | PMID
Homoserine O trans acetylase | Acetyl-CoA + L-Homoserine ⇌ CoA + O Acetyl L homoserine | cytosol | 2.3.1.31 | WP_006062602.1 | -
Metb1 | L-Cysteine + O Acetyl L homoserine → Acetate + L-Cystathionine + H+ | cytosol | 2.5.1.48 | - | -
Cystathionine b-lyase | L-Cystathionine + H2O → L-Homocysteine + Ammonium + Pyruvate | cytosol | 4.4.1.8 | WP_006062600.1 or WP_006064085.1 | -
Adenosylhomocysteinase | S-Adenosyl-L-homocysteine + H2O ⇌ Adenosine + L-Homocysteine | cytosol | 3.3.1.1 | WP_006062503.1 | -
Homocysteine S-methyltransferase | S-Adenosyl-L-methionine + L-Homocysteine → S-Adenosyl-L-homocysteine + H+ + L-Methionine | cytosol | 2.1.1.10 | WP_006062845.1 | -
S-adenosylhomocysteine nucleosidase | S-Adenosyl-L-homocysteine + H2O → Adenine + S-Ribosyl-L-homocysteine | cytosol | 3.2.2.9 | WP_006062273.1 | -
Cytosine 5 methyltransferase | S-Adenosyl-L-methionine + Cytosine ⇌ S-Adenosyl-L-homocysteine + H+ + 5-Methylcytosine | cytosol | 2.1.1.37 | - | -
Methionine adenosyltransferase | ATP + H2O + L-Methionine → S-Adenosyl-L-methionine + Phosphate + Diphosphate | cytosol | 2.5.1.6 | WP_006063484.1 | -
Methionine oxidation (spontaneous) | Hydrogen peroxide + L-Methionine → H2O + L-Methionine Sulfoxide | cytosol | - | none (spontaneous) | -
L-methionine-S-oxide reductase | L-Methionine Sulfoxide + Reduced thioredoxin → H2O + L-Methionine + Oxidized thioredoxin | cytosol | 1.8.4.14 | WP_006062194.1 and trxA | -
Methionine oxidation 2 (spontaneous) | Hydrogen peroxide + L-Methionine → H2O + L-methionine-R-sulfoxide | cytosol | - | none (spontaneous) | -
L-methionine-R-sulfoxide reductase | L-methionine-R-sulfoxide + Reduced thioredoxin → H2O + L-Methionine + Oxidized thioredoxin | cytosol | 1.8.4.14 | WP_006063552.1 | -
Methionine synthase | 5-Methyltetrahydrofolate + L-Homocysteine → H+ + L-Methionine + 5,6,7,8-Tetrahydrofolate | cytosol | 2.1.1.13 | WP_006063376.1 | -